One subsystem of acIB-AMD-6 (joshamilton/Hamilton_acI_2017), a genome-scale metabolic model of an organism or community that the file does not name: 3 reactions and 2 genes.
The model file names no subsystems; reactions are grouped by the subsystem or pathway that their identifiers have in BiGG, VMH, KEGG or MetaCyc, so a group may be only a fragment of its pathway.

1. Geranylgeranyl-diphosphate:geranylgeranyl-diphosphate, EC 2.5.1.32, 2.5.1.99
   2 Geranylgeranyl diphosphate -> Prephytoene diphosphate  (cytosol)
   Genes: acIB-AMD-6_CDS_634 or acIB-AMD-6_CDS_1001

2. prephytoene diphosphate:geranylgeranyl-diphosphate, EC 2.5.1.32
   Prephytoene diphosphate -> Phytoene  (cytosol)
   Genes: acIB-AMD-6_CDS_634 or acIB-AMD-6_CDS_1001

3. prephytoene diphosphate:geranylgeranyl-diphosphate, EC 2.5.1.32
   Prephytoene diphosphate -> 15-cis-Phytoene  (cytosol)
   Genes: acIB-AMD-6_CDS_634 or acIB-AMD-6_CDS_1001

Genes: acIB-AMD-6_CDS_634, acIB-AMD-6_CDS_1001

Subsystem: Carotenoid biosynthesis